SRR9220787.asm1 (Gibbons-Lab/2021_microbiome_course_data): Aromatic Compounds Degradation, Toluene Pathway
Organism: an organism or community that the file does not name
9 reactions and 1 gene.
The model file names no subsystems; reactions are grouped by the subsystem or pathway that their identifiers have in BiGG, VMH, KEGG or MetaCyc, so a group may be only a fragment of its pathway.

1. Toluene monooxygenase  pWW0, EC 1.14.13.-
   H+ + NADH + O2 + P-methyltoluene -> 4-methylbenzyl alcohol + H2O + NAD+  (cytosol)

2. Benzyl alcohol dehydrogenase, EC 1.1.1.21, 1.1.1.90
   4-methylbenzyl alcohol + NAD+ -> P-methylbenzaldehyde + H+ + NADH  (cytosol)

3. Benzaldehyde dehydrogenase, EC 1.2.1.28, 1.2.1.3, 1.2.1.7
   P-methylbenzaldehyde + H2O + NAD+ -> 2 H+ + NADH + P-toluate  (cytosol)

4. Benzoate 1 2 dioxygenase, EC 1.14.12.-, 1.14.12.10
   H+ + NADH + O2 + P-toluate -> Cis-1,2-Dihydroxy-4-methylcyclohexa-3,5-diene-1-carboxylate + NAD+  (cytosol)

5. 1 2 dihydrodihydroxybenzoate dehydrogenase, EC 1.3.1.67
   Cis-1,2-Dihydroxy-4-methylcyclohexa-3,5-diene-1-carboxylate + NAD+ -> 4-Methylcatechol + CO2 + NADH  (cytosol)

6. Catechol 2 3 dioxygenase, EC 1.13.11.2
   4-Methylcatechol + O2 -> H+ + 2-Hydroxy-5-methyl-cis,cis-muconic semialdehyde  (cytosol)

7. 2 hydroxymuconic semi aldehyde  p xylene, EC 3.7.1.9
   H2O + 2-Hydroxy-5-methyl-cis,cis-muconic semialdehyde -> 2-Hydroxy-cis-hex-2,4-dienoate + Formate + H+  (cytosol)

8. 2 oxopent 4 enoate hydratase p xylene, EC 4.2.1.132, 4.2.1.80
   2-Hydroxy-cis-hex-2,4-dienoate + H2O -> 4-Hydroxy-2-oxohexanoic acid  (cytosol)

9. 4-hydroxy-2-oxopentanoate aldolase(p-xylene), EC 4.1.2.n4, 4.1.3.39, 4.1.3.43
   4-Hydroxy-2-oxohexanoic acid -> Propanal + Pyruvate  (cytosol)
   Genes: k141_77_102